One subsystem of AGORA2 Escherichia coli EC1734, a genome-scale metabolic model of Escherichia coli EC1734, version 2.01: 16 reactions and 18 genes.

reaction | equation | compartment | EC | gene rule | PMID
ATP:2-deoxy-5-hydroxymethylcytidine-5-diphosphate phosphotransferase | 2-Deoxy-5-hydroxymethylcytidine-5-diphosphate + ATP <-> 2-Deoxy-5-hydroxymethylcytidine-5-triphosphate + ADP | cytosol | - | WP_000963837.1 | -
Cytosine Deaminase | cytosine + H2O + H+ -> Ammonium + uracil | cytosol | 3.5.4.1 | WP_001301830.1 or ECEC1734_RS22865 | -
Pyrimidine-Nucleoside Phosphorylase (Uracil) | phosphate + Uridine <-> alpha-D-Ribose 1-phosphate + uracil | cytosol | 2.4.2.2, 2.4.2.3 | WP_000045180.1 or ECEC1734_RS02305 | -
dCTP aminohydrolase (dUMP-forming) | dCTP + 2 H2O -> dUMP + Ammonium + Diphosphate | cytosol | - | WP_000553550.1 or ECEC1734_RS11600 | -
5-Nucleotidase (dUMP) | dUMP + H2O -> Deoxyuridine + phosphate | cytosol | 3.1.3.5, 3.1.3.89 | ECEC1734_RS22145 or ECEC1734_RS08415 | -
Dihydropyrimidinase (5, 6-Dihydrouracil) | 5,6-dihydrouracil + H2O -> N-carbamoyl-beta-alaninate + H+ | cytosol | 3.5.2.2 | ECEC1734_RS00555 | -
Dihydropyrimidinase (Dihydrothymine) | 5,6-dihydrothymine + H2O -> 3-Ureidoisobutyrate + H+ | cytosol | 3.5.2.2 | ECEC1734_RS00555 | -
DUTP Diphosphatase | dUTP + H2O -> dUMP + H+ + Diphosphate | cytosol | 3.6.1.-, 3.6.1.23, 3.6.1.9 | (ECEC1734_RS03570 or WP_000976070.1) or (WP_001301859.1 or ECEC1734_RS06760 or WP_001281927.1) | -
5-Methylcytosine aminohydrolase | 5-Methylcytosine + H2O + H+ -> Ammonium + Thymine | cytosol | 3.5.4.1 | ECEC1734_RS22865 or WP_001301830.1 | -
Thymidine Phosphorylase | phosphate + Thymidine <-> 2-Deoxy-D-ribose 1-phosphate + Thymine | cytosol | 2.4.2.2, 2.4.2.4 | ECEC1734_RS24785 or WP_000477811.1 | -
5-Nucleotidase (UMP) | H2O + UMP -> phosphate + Uridine | cytosol | 3.1.3.5 | ECEC1734_RS22145 | -
5-Nucleotidase (dCMP) | dCMP + H2O -> Deoxycytidine + phosphate | cytosol | 3.1.3.5, 3.1.3.89 | ECEC1734_RS22145 | -
Deoxycytidine Deaminase | Deoxycytidine + H2O + H+ -> Deoxyuridine + Ammonium | cytosol | 3.5.4.5 | (WP_000553550.1 or ECEC1734_RS11600) or ECEC1734_RS21885 | -
5-Nucleotidase (CMP) | CMP + H2O -> Cytidine + phosphate | cytosol | 3.1.3.5, 3.1.3.91 | ECEC1734_RS22145 | -
Cytidine Deaminase | Cytidine + H2O + H+ -> Ammonium + Uridine | cytosol | 3.5.4.5 | (WP_000553550.1 or ECEC1734_RS11600) or ECEC1734_RS21885 | -
5-Nucleotidase (dTMP) | dTMP + H2O -> phosphate + Thymidine | cytosol | 3.1.3.35, 3.1.3.5, 3.1.3.89 | ECEC1734_RS22145 | -

Subsystem: Pyrimidine catabolism